MetaCyc:Calvin-Benson-Bassham cycle in an organism or community that the file does not name
Subsystem of Model Exported from COBRA Toolbox (emilpaulitz/PCM), a genome-scale metabolic model of an organism or community that the file does not name. It holds 34 reactions and 19 genes.

- H2O, water + Fructose 1,6-bisphosphate + 4.18033 prot_G00821 → Orthophosphate + 2 H+, proton + D-Fructose 6-phosphate in the chloroplast. D-Fructose-1,6-bisphosphate 1-phosphohydrolase (EC 3.1.3.11), encoded by ATTsu_0_3G49730.
- NADPH + H+, proton + 3-Phospho-D-glyceroyl phosphate + 0.0234215 prot_G00926 → NADP+ + Orthophosphate + Glyceraldehyde 3-phosphate in the chloroplast. D-glyceraldehyde-3-phosphate:NADP+ oxidoreductase (phosphorylating) (EC 1.2.1.13, 1.2.1.59), encoded by ATTsu_0_3G35650.
- Glyceraldehyde 3-phosphate + 0.00227774 prot_G00432 → glycerone phosphate in the chloroplast. D-glyceraldehyde-3-phosphate aldose-ketose-isomerase (EC 5.3.1.1), encoded by ATTsu_0_2G21050.
- glycerone phosphate + 0.00711163 prot_G00432 → Glyceraldehyde 3-phosphate in the chloroplast. D-glyceraldehyde-3-phosphate aldose-ketose-isomerase (reversible) (EC 5.3.1.1), encoded by ATTsu_0_2G21050.
- D-Fructose 6-phosphate + Glyceraldehyde 3-phosphate + 0.173234 prot_G00593 → 2 H+, proton + Xylulose 5-phosphate + Erythrose 4-phosphate in the chloroplast. D-Fructose 6-phosphate:D-glyceraldehyde-3-phosphate glycolaldehyde transferase (EC 2.2.1.1), encoded by ATTsu_0_2G44480.
- NADPH + H+, proton + 3-Phospho-D-glyceroyl phosphate + 0.0236224 prot_G00379 + 0.0262377 prot_G00381 → NADP+ + Orthophosphate + Glyceraldehyde 3-phosphate in the chloroplast. D-glyceraldehyde-3-phosphate:NADP+ oxidoreductase (phosphorylating) (EC 1.2.1.13, 1.2.1.59), encoded by ATTsu_0_1G21790 and ATTsu_0_1G42230.
- D-Fructose 6-phosphate + Glyceraldehyde 3-phosphate + 0.173354 prot_G00820 → 2 H+, proton + Xylulose 5-phosphate + Erythrose 4-phosphate in the chloroplast. D-Fructose 6-phosphate:D-glyceraldehyde-3-phosphate glycolaldehyde transferase (EC 2.2.1.1), encoded by ATTsu_0_3G55980.
- NADPH + H+, proton + 3-Phospho-D-glyceroyl phosphate + 0.0236224 prot_G00379 + 0.0234215 prot_G00926 → NADP+ + Orthophosphate + Glyceraldehyde 3-phosphate in the chloroplast. D-glyceraldehyde-3-phosphate:NADP+ oxidoreductase (phosphorylating) (EC 1.2.1.13, 1.2.1.59), encoded by ATTsu_0_1G21790 and ATTsu_0_3G35650.
- 4 H+, proton + glycerone phosphate + Glyceraldehyde 3-phosphate + 1.22417 prot_G00497 → Fructose 1,6-bisphosphate in the chloroplast. D-fructose-1,6-bisphosphate D-glyceraldehyde-3-phosphate-lyase (glycerone-phosphate-forming) (reversible) (EC 4.1.2.13), encoded by ATTsu_0_2G10150.
- Fructose 1,6-bisphosphate + 0.151835 prot_G00497 → 4 H+, proton + glycerone phosphate + Glyceraldehyde 3-phosphate in the chloroplast. D-fructose-1,6-bisphosphate D-glyceraldehyde-3-phosphate-lyase (glycerone-phosphate-forming) (EC 4.1.2.13), encoded by ATTsu_0_2G10150.
- NADPH + H+, proton + 3-Phospho-D-glyceroyl phosphate + 0.0262377 prot_G00381 + 0.0234215 prot_G00926 → NADP+ + Orthophosphate + Glyceraldehyde 3-phosphate in the chloroplast. D-glyceraldehyde-3-phosphate:NADP+ oxidoreductase (phosphorylating) (EC 1.2.1.13, 1.2.1.59), encoded by ATTsu_0_1G42230 and ATTsu_0_3G35650.
- 4 H+, proton + glycerone phosphate + Glyceraldehyde 3-phosphate + 1.24014 prot_G00603 → Fructose 1,6-bisphosphate in the chloroplast. D-fructose-1,6-bisphosphate D-glyceraldehyde-3-phosphate-lyase (glycerone-phosphate-forming) (reversible) (EC 4.1.2.13), encoded by ATTsu_0_2G21220.
- Fructose 1,6-bisphosphate + 0.153816 prot_G00603 → 4 H+, proton + glycerone phosphate + Glyceraldehyde 3-phosphate in the chloroplast. D-fructose-1,6-bisphosphate D-glyceraldehyde-3-phosphate-lyase (glycerone-phosphate-forming) (EC 4.1.2.13), encoded by ATTsu_0_2G21220.
- 2 H+, proton + Xylulose 5-phosphate + Erythrose 4-phosphate + 0.173234 prot_G00593 → D-Fructose 6-phosphate + Glyceraldehyde 3-phosphate in the chloroplast. D-Fructose 6-phosphate:D-glyceraldehyde-3-phosphate glycolaldehyde transferase (reversible) (EC 2.2.1.1), encoded by ATTsu_0_2G44480.
- 4 H+, proton + glycerone phosphate + Glyceraldehyde 3-phosphate + 1.24274 prot_G01191 → Fructose 1,6-bisphosphate in the chloroplast. D-fructose-1,6-bisphosphate D-glyceraldehyde-3-phosphate-lyase (glycerone-phosphate-forming) (reversible) (EC 4.1.2.13), encoded by ATTsu_0_4G46170.
- Fructose 1,6-bisphosphate + 0.154139 prot_G01191 → 4 H+, proton + glycerone phosphate + Glyceraldehyde 3-phosphate in the chloroplast. D-fructose-1,6-bisphosphate D-glyceraldehyde-3-phosphate-lyase (glycerone-phosphate-forming) (EC 4.1.2.13), encoded by ATTsu_0_4G46170.
- 2 H+, proton + Xylulose 5-phosphate + Erythrose 4-phosphate + 0.173354 prot_G00820 → D-Fructose 6-phosphate + Glyceraldehyde 3-phosphate in the chloroplast. D-Fructose 6-phosphate:D-glyceraldehyde-3-phosphate glycolaldehyde transferase (reversible) (EC 2.2.1.1), encoded by ATTsu_0_3G55980.
- glycerone phosphate + Erythrose 4-phosphate + 1.22417 prot_G00497 → Sedoheptulose 1,7-bisphosphate in the chloroplast. sedoheptulose 1,7-bisphosphate D-glyceraldehyde-3-phosphate-lyase (reversible) (EC 4.1.2.13), encoded by ATTsu_0_2G10150.
- Sedoheptulose 1,7-bisphosphate + 3264.44 prot_G00497 → glycerone phosphate + Erythrose 4-phosphate in the chloroplast. sedoheptulose 1,7-bisphosphate D-glyceraldehyde-3-phosphate-lyase (EC 4.1.2.13), encoded by ATTsu_0_2G10150.
- glycerone phosphate + Erythrose 4-phosphate + 1.24014 prot_G00603 → Sedoheptulose 1,7-bisphosphate in the chloroplast. sedoheptulose 1,7-bisphosphate D-glyceraldehyde-3-phosphate-lyase (reversible) (EC 4.1.2.13), encoded by ATTsu_0_2G21220.
- Sedoheptulose 1,7-bisphosphate + 3307.04 prot_G00603 → glycerone phosphate + Erythrose 4-phosphate in the chloroplast. sedoheptulose 1,7-bisphosphate D-glyceraldehyde-3-phosphate-lyase (EC 4.1.2.13), encoded by ATTsu_0_2G21220.
- glycerone phosphate + Erythrose 4-phosphate + 1.24274 prot_G01191 → Sedoheptulose 1,7-bisphosphate in the chloroplast. sedoheptulose 1,7-bisphosphate D-glyceraldehyde-3-phosphate-lyase (reversible) (EC 4.1.2.13), encoded by ATTsu_0_4G46170.
- Sedoheptulose 1,7-bisphosphate + 3313.98 prot_G01191 → glycerone phosphate + Erythrose 4-phosphate in the chloroplast. sedoheptulose 1,7-bisphosphate D-glyceraldehyde-3-phosphate-lyase (EC 4.1.2.13), encoded by ATTsu_0_4G46170.
- H2O, water + Sedoheptulose 1,7-bisphosphate + 2.33294 prot_G00948 → Orthophosphate + Sedoheptulose 7-phosphate in the chloroplast. Sedoheptulose 1,7-bisphosphate 1-phosphohydrolase (EC 3.1.3.11, 3.1.3.37), encoded by ATTsu_0_3G51430.
- Xylulose 5-phosphate + 0.000975235 prot_G01303 → Ribulose 5-phosphate in the chloroplast. D-Ribulose-5-phosphate 3-epimerase (reversible) (EC 5.1.3.1), encoded by ATTsu_0_5G60160.
- Ribulose 5-phosphate + 0.000975235 prot_G01303 → Xylulose 5-phosphate in the chloroplast. D-Ribulose-5-phosphate 3-epimerase (EC 5.1.3.1), encoded by ATTsu_0_5G60160.
- Adenosine 5-triphosphate + Ribulose 5-phosphate + 0.0168559 prot_G00155 → Adenosine 5-diphosphate + H+, proton + Ribulose 1,5-bisphosphate in the chloroplast. Ru5P kinase (EC 2.7.1.19), encoded by ATTsu_0_1G38650.
- Adenosine 5-diphosphate + 3-Phospho-D-glyceroyl phosphate + 0.00435667 prot_G00015 → Adenosine 5-triphosphate + 3-Phosphoglycerate in the chloroplast. ATP:3-phospho-D-glycerate 1-phosphotransferase (reversible) (EC 2.7.2.3), encoded by ATTsu_0_1G51550.
- Adenosine 5-triphosphate + 3-Phosphoglycerate + 0.135432 prot_G00015 → Adenosine 5-diphosphate + 3-Phospho-D-glyceroyl phosphate in the chloroplast. ATP:3-phospho-D-glycerate 1-phosphotransferase (EC 2.7.2.3), encoded by ATTsu_0_1G51550.
- Adenosine 5-diphosphate + 3-Phospho-D-glyceroyl phosphate + 0.00436922 prot_G00713 → Adenosine 5-triphosphate + 3-Phosphoglycerate in the chloroplast. ATP:3-phospho-D-glycerate 1-phosphotransferase (reversible) (EC 2.7.2.3), encoded by ATTsu_0_3G21660.
- Adenosine 5-triphosphate + 3-Phosphoglycerate + 0.135823 prot_G00713 → Adenosine 5-diphosphate + 3-Phospho-D-glyceroyl phosphate in the chloroplast. ATP:3-phospho-D-glycerate 1-phosphotransferase (EC 2.7.2.3), encoded by ATTsu_0_3G21660.
- H2O, water + Ribulose 1,5-bisphosphate + CO2, carbon dioxide + 1.14905 prot_G00238 + 3.58774 prot_O03042 → 2 H+, proton + 2 3-Phosphoglycerate + rubisco carboxylation/oxygenation constraint in the chloroplast. RuBisCO (EC 4.1.1.39), encoded by ATTsu_0_1G59890 and AtCg00490.
- H2O, water + Ribulose 1,5-bisphosphate + CO2, carbon dioxide + 1.15244 prot_G01456 + 3.58774 prot_O03042 → 2 H+, proton + 2 3-Phosphoglycerate + rubisco carboxylation/oxygenation constraint in the chloroplast. RuBisCO (EC 4.1.1.39), encoded by ATTsu_0_5G38060 and AtCg00490.
- H2O, water + Ribulose 1,5-bisphosphate + CO2, carbon dioxide + 1.15257 prot_G01447 + 3.58774 prot_O03042 → 2 H+, proton + 2 3-Phosphoglycerate + rubisco carboxylation/oxygenation constraint in the chloroplast. RuBisCO (EC 4.1.1.39), encoded by ATTsu_0_5G38070 and AtCg00490.

Genes: ATTsu_0_3G49730, ATTsu_0_2G21050, ATTsu_0_3G35650, ATTsu_0_1G21790, ATTsu_0_1G42230, ATTsu_0_2G44480, ATTsu_0_3G55980, ATTsu_0_2G10150, ATTsu_0_2G21220, ATTsu_0_4G46170, ATTsu_0_1G51550, ATTsu_0_3G21660, ATTsu_0_5G60160, ATTsu_0_3G51430, ATTsu_0_1G59890, AtCg00490, ATTsu_0_5G38060, ATTsu_0_5G38070, ATTsu_0_1G38650